Cardiolipin Biosynthesis CL(i-12:0/i-17:0/i-21:0/a-17:0) (SMP0052950, PW053858)

Organism: Homo sapiens
Category: Disease

Description:
Cardiolipin (CL) is an important component of the inner mitochondrial membrane where it constitutes about 20% of the total lipid composition. It is essential for the optimal function of numerous enzymes that are involved in mitochondrial energy metabolism. (Wikipedia) Cardiolipin biosynthesis occurs mainly in the mitochondria, but there also exists an alternative synthesis route for CDP-diacylglycerol that takes place in the endoplasmic reticulum. This second route may supplement this pathway. All membrane-localized enzymes are coloured dark green in the image. First, dihydroxyacetone phosphate (or glycerone phosphate) from glycolysis is used by the cytosolic enzyme glycerol-3-phosphate dehydrogenase [NAD(+)] to synthesize sn-glycerol 3-phosphate. Second, the mitochondrial outer membrane enzyme glycerol-3-phosphate acyltransferase esterifies an acyl-group to the sn-1 position of sn-glycerol 3-phosphate to form 1-acyl-sn-glycerol 3-phosphate (lysophosphatidic acid or LPA). Third, the enzyme 1-acyl-sn-glycerol-3-phosphate acyltransferase converts LPA into phosphatidic acid (PA or 1,2-diacyl-sn-glycerol 3-phosphate) by esterifying an acyl-group to the sn-2 position of the glycerol backbone. PA is then transferred to the inner mitochondrial membrane to continue cardiolipin synthesis. Fourth, magnesium-dependent phosphatidate cytidylyltransferase catalyzes the conversion of PA into CDP-diacylglycerol. Fifth, CDP-diacylglycerol--glycerol-3-phosphate 3-phosphatidyltransferase synthesizes phosphatidylglycerophosphate (PGP). Sixth, phosphatidylglycerophosphatase and protein-tyrosine phosphatase dephosphorylates PGP to form phosphatidylglycerol (PG). Last, cardiolipin synthase catalyzes the synthesis of cardiolipin by transferring a phosphatidyl group from a second CDP-diacylglycerol to PG. It requires a divalent metal cation cofactor. Newly synthesized cardiolipins undergo remodeling, a process carried out by the enzyme tafazzin. A mutated tafazzin gene disrupts this post-synthetic remodeling and causes Barth syndrome (BTHS), an X-linked human disease (PMID: 16973164). BTHS patients seem to lack acyl specificity and consequently, many potential cardiolipin species can exist (PMID: 16226238).

Reactions:
1. NADH + Dihydroxyacetone phosphate + Hydrogen Ion => NAD + Glycerol 3-phosphate; catalyst: Glycerol-3-phosphate dehydrogenase [NAD(+)], cytoplasmic (GPD1)
2. Isododecanoyl-CoA + Glycerol 3-phosphate => Coenzyme A + LPA(i-12:0/0:0); catalyst: Glycerol-3-phosphate acyltransferase 1, mitochondrial (GPAM)
3. LPA(i-12:0/0:0) + Isoheptadecanoyl-CoA => Coenzyme A + PA(i-12:0/i-17:0); catalyst: 1-acyl-sn-glycerol-3-phosphate acyltransferase epsilon (AGPAT5)
4. Cytidine triphosphate + PA(i-12:0/i-17:0) => CDP-DG(i-12:0/i-17:0) + Pyrophosphate; catalyst: Phosphatidate cytidylyltransferase 2 (CDS2); EC 2.7.7.41
5. CDP-DG(i-12:0/i-17:0) + Glycerol 3-phosphate => Cytidine monophosphate + PGP(i-12:0/i-17:0); catalyst: CDP-diacylglycerol--glycerol-3-phosphate 3-phosphatidyltransferase, mitochondrial (PGS1); EC 2.7.8.5
6. PGP(i-12:0/i-17:0) + Water => PG(i-12:0/i-17:0) + Phosphate; catalyst: Phosphatidylglycerophosphatase and protein-tyrosine phosphatase 1 (PTPMT1)
7. CDP-DG(i-21:0/a-17:0) + PG(i-12:0/i-17:0) => Cytidine monophosphate + CL(i-12:0/i-17:0/i-21:0/a-17:0); catalyst: Cardiolipin synthase (CRLS1)

Linked pathways:
Glycolysis via Dihydroxyacetone phosphate

Proteins:
Phosphatidate cytidylyltransferase 2 (CDS2, O95674); Cardiolipin synthase (CRLS1, Q9UJA2); CDP-diacylglycerol--glycerol-3-phosphate 3-phosphatidyltransferase, mitochondrial (PGS1, Q32NB8); Glycerol-3-phosphate acyltransferase 1, mitochondrial (GPAM, Q9HCL2); Glycerol-3-phosphate dehydrogenase [NAD(+)], cytoplasmic (GPD1, P21695); Phosphatidylglycerophosphatase and protein-tyrosine phosphatase 1 (PTPMT1, Q8WUK0); 1-acyl-sn-glycerol-3-phosphate acyltransferase epsilon (AGPAT5, Q9NUQ2)

Metabolites:
CDP-DG(i-12:0/i-17:0); CDP-DG(i-21:0/a-17:0); CL(i-12:0/i-17:0/i-21:0/a-17:0); Coenzyme A; Cytidine monophosphate; Cytidine triphosphate; Dihydroxyacetone phosphate; Glycerol 3-phosphate; Hydrogen Ion; Isododecanoyl-CoA; Isoheptadecanoyl-CoA; LPA(i-12:0/0:0); NAD; NADH; PA(i-12:0/i-17:0); PG(i-12:0/i-17:0); PGP(i-12:0/i-17:0); Phosphate; Pyrophosphate; Water

References:
PMID 16678169, PMID 21173190, PMID 22409430, PMID 18238778, PMID 16460752, PMID 24549054, PMID 7772607, PMID 14702039, PMID 17974005